A KEGG organism pathway
Organism: Lactobacillus delbrueckii subsp. bulgaricus ATCC 11842 (Prokaryotes > Bacteria > Bacilli > Lactobacillus)
The steps and any description are KEGG's general ones. This genome's genes are matched to them by orthology.

Reaction sequence 1:
Step 1: Acetyl-[acyl-carrier protein] + Malonyl-[acyl-carrier protein] => Acetoacetyl-[acp]. Acetyl-[acyl-carrier protein] + Malonyl-[acyl-carrier protein] <=> Acetoacetyl-[acp] + CO2 + Acyl-carrier protein (R04355, EC 2.3.1.179). Catalysed by 3-oxoacyl-[acyl-carrier-protein] synthase II: fabF (Ldb0904).
Step 2: Acetoacetyl-[acp] => (3R)-3-Hydroxybutanoyl-[acyl-carrier protein]. (3R)-3-Hydroxybutanoyl-[acyl-carrier protein] + NADP+ <=> Acetoacetyl-[acp] + NADPH + H+ (R04533, EC 1.1.1.100). Catalysed by 3-oxoacyl-[acyl-carrier protein] reductase: Ldb0596, fabG (Ldb0903).
Step 3: (3R)-3-Hydroxybutanoyl-[acyl-carrier protein] => But-2-enoyl-[acyl-carrier protein]. (3R)-3-Hydroxybutanoyl-[acyl-carrier protein] <=> But-2-enoyl-[acyl-carrier protein] + H2O (R04428, EC 4.2.1.59). Catalysed by 3-hydroxyacyl-[acyl-carrier-protein] dehydratase: fabZ1 (Ldb0906), fabZ2 (Ldb1733).
Step 4: But-2-enoyl-[acyl-carrier protein] => Butyryl-[acp]. Butyryl-[acp] + NAD+ <=> But-2-enoyl-[acyl-carrier protein] + NADH + H+ (R04429, EC 1.3.1.9). Catalysed by enoyl-[acyl-carrier protein] reductase I: fabI (Ldb0910). Alternatively: Butyryl-[acp] + NADP+ <=> But-2-enoyl-[acyl-carrier protein] + NADPH + H+ (R04430, EC 1.3.1.10). Catalysed by enoyl-[acyl-carrier protein] reductase I: fabI.
Step 5: Butyryl-[acp] + Malonyl-[acyl-carrier protein] => 3-Oxohexanoyl-[acp]. Butyryl-[acp] + Malonyl-[acyl-carrier protein] <=> 3-Oxohexanoyl-[acp] + CO2 + Acyl-carrier protein (R04952, EC 2.3.1.179). Catalysed by 3-oxoacyl-[acyl-carrier-protein] synthase II: fabF.
Step 6: 3-Oxohexanoyl-[acp] => (3R)-3-Hydroxyhexanoyl-[acyl-carrier protein]. (3R)-3-Hydroxyhexanoyl-[acyl-carrier protein] + NADP+ <=> 3-Oxohexanoyl-[acp] + NADPH + H+ (R04953, EC 1.1.1.100). Catalysed by 3-oxoacyl-[acyl-carrier protein] reductase: Ldb0596, fabG.
Step 7: (3R)-3-Hydroxyhexanoyl-[acyl-carrier protein] => trans-Hex-2-enoyl-[acp]. (3R)-3-Hydroxyhexanoyl-[acyl-carrier protein] <=> trans-Hex-2-enoyl-[acp] + H2O (R04954, EC 4.2.1.59). Catalysed by 3-hydroxyacyl-[acyl-carrier-protein] dehydratase: fabZ1, fabZ2.
Step 8: trans-Hex-2-enoyl-[acp] => Hexanoyl-[acp]. Hexanoyl-[acp] + NAD+ <=> trans-Hex-2-enoyl-[acp] + NADH + H+ (R04955, EC 1.3.1.9). Catalysed by enoyl-[acyl-carrier protein] reductase I: fabI. Alternatively: Hexanoyl-[acp] + NADP+ <=> trans-Hex-2-enoyl-[acp] + NADPH + H+ (R04956, EC 1.3.1.10). Catalysed by enoyl-[acyl-carrier protein] reductase I: fabI.
Step 9: Hexanoyl-[acp] + Malonyl-[acyl-carrier protein] => 3-Oxooctanoyl-[acp]. Hexanoyl-[acp] + Malonyl-[acyl-carrier protein] <=> 3-Oxooctanoyl-[acp] + CO2 + Acyl-carrier protein (R04957, EC 2.3.1.179). Catalysed by 3-oxoacyl-[acyl-carrier-protein] synthase II: fabF.
Step 10: 3-Oxooctanoyl-[acp] => (3R)-3-Hydroxyoctanoyl-[acyl-carrier protein]. (3R)-3-Hydroxyoctanoyl-[acyl-carrier protein] + NADP+ <=> 3-Oxooctanoyl-[acp] + NADPH + H+ (R04536, EC 1.1.1.100). Catalysed by 3-oxoacyl-[acyl-carrier protein] reductase: Ldb0596, fabG.
Step 11: (3R)-3-Hydroxyoctanoyl-[acyl-carrier protein] => trans-Oct-2-enoyl-[acp]. (3R)-3-Hydroxyoctanoyl-[acyl-carrier protein] <=> trans-Oct-2-enoyl-[acp] + H2O (R04537, EC 4.2.1.59). Catalysed by 3-hydroxyacyl-[acyl-carrier-protein] dehydratase: fabZ1, fabZ2.
Step 12: trans-Oct-2-enoyl-[acp] => Octanoyl-[acp]. Octanoyl-[acp] + NAD+ <=> trans-Oct-2-enoyl-[acp] + NADH + H+ (R04958, EC 1.3.1.9). Catalysed by enoyl-[acyl-carrier protein] reductase I: fabI. Alternatively: Octanoyl-[acp] + NADP+ <=> trans-Oct-2-enoyl-[acp] + NADPH + H+ (R04959, EC 1.3.1.10). Catalysed by enoyl-[acyl-carrier protein] reductase I: fabI.
Step 13: Octanoyl-[acp] + Malonyl-[acyl-carrier protein] => 3-Oxodecanoyl-[acp]. Octanoyl-[acp] + Malonyl-[acyl-carrier protein] <=> 3-Oxodecanoyl-[acp] + CO2 + Acyl-carrier protein (R04960, EC 2.3.1.179). Catalysed by 3-oxoacyl-[acyl-carrier-protein] synthase II: fabF.
Step 14: 3-Oxodecanoyl-[acp] => (3R)-3-Hydroxydecanoyl-[acyl-carrier protein]. (3R)-3-Hydroxydecanoyl-[acyl-carrier protein] + NADP+ <=> 3-Oxodecanoyl-[acp] + NADPH (R04534, EC 1.1.1.100). Catalysed by 3-oxoacyl-[acyl-carrier protein] reductase: Ldb0596, fabG.
Step 15: (3R)-3-Hydroxydecanoyl-[acyl-carrier protein] => trans-Dec-2-enoyl-[acp]. (3R)-3-Hydroxydecanoyl-[acyl-carrier protein] <=> trans-Dec-2-enoyl-[acp] + H2O (R04535, EC 4.2.1.59). Catalysed by 3-hydroxyacyl-[acyl-carrier-protein] dehydratase: fabZ1, fabZ2.
Step 16: trans-Dec-2-enoyl-[acp] => Decanoyl-[acp]. Decanoyl-[acp] + NAD+ <=> trans-Dec-2-enoyl-[acp] + NADH + H+ (R04961, EC 1.3.1.9). Catalysed by enoyl-[acyl-carrier protein] reductase I: fabI. Alternatively: Decanoyl-[acp] + NADP+ <=> trans-Dec-2-enoyl-[acp] + NADPH + H+ (R04962, EC 1.3.1.10). Catalysed by enoyl-[acyl-carrier protein] reductase I: fabI.
Step 17: Decanoyl-[acp] + Malonyl-[acyl-carrier protein] => 3-Oxododecanoyl-[acp]. Decanoyl-[acp] + Malonyl-[acyl-carrier protein] <=> 3-Oxododecanoyl-[acp] + CO2 + Acyl-carrier protein (R04963, EC 2.3.1.179). Catalysed by 3-oxoacyl-[acyl-carrier-protein] synthase II: fabF.
Step 18: 3-Oxododecanoyl-[acp] => (3R)-3-Hydroxydodecanoyl-[acyl-carrier protein]. (3R)-3-Hydroxydodecanoyl-[acyl-carrier protein] + NADP+ <=> 3-Oxododecanoyl-[acp] + NADPH + H+ (R04964, EC 1.1.1.100). Catalysed by 3-oxoacyl-[acyl-carrier protein] reductase: Ldb0596, fabG.
Step 19: (3R)-3-Hydroxydodecanoyl-[acyl-carrier protein] => trans-Dodec-2-enoyl-[acp]. (3R)-3-Hydroxydodecanoyl-[acyl-carrier protein] <=> trans-Dodec-2-enoyl-[acp] + H2O (R04965, EC 4.2.1.59). Catalysed by 3-hydroxyacyl-[acyl-carrier-protein] dehydratase: fabZ1, fabZ2.
Step 20: trans-Dodec-2-enoyl-[acp] => Dodecanoyl-[acyl-carrier protein]. Dodecanoyl-[acyl-carrier protein] + NAD+ <=> trans-Dodec-2-enoyl-[acp] + NADH + H+ (R04724, EC 1.3.1.9). Catalysed by enoyl-[acyl-carrier protein] reductase I: fabI. Alternatively: Dodecanoyl-[acyl-carrier protein] + NADP+ <=> trans-Dodec-2-enoyl-[acp] + NADPH + H+ (R04725, EC 1.3.1.10). Catalysed by enoyl-[acyl-carrier protein] reductase I: fabI.
Step 21: Dodecanoyl-[acyl-carrier protein] + Malonyl-[acyl-carrier protein] => 3-Oxotetradecanoyl-[acp]. Dodecanoyl-[acyl-carrier protein] + Malonyl-[acyl-carrier protein] <=> 3-Oxotetradecanoyl-[acp] + CO2 + Acyl-carrier protein (R04726, EC 2.3.1.179). Catalysed by 3-oxoacyl-[acyl-carrier-protein] synthase II: fabF.
Step 22: 3-Oxotetradecanoyl-[acp] => (3R)-3-Hydroxytetradecanoyl-[acyl-carrier protein]. (3R)-3-Hydroxytetradecanoyl-[acyl-carrier protein] + NADP+ <=> 3-Oxotetradecanoyl-[acp] + NADPH + H+ (R04566, EC 1.1.1.100). Catalysed by 3-oxoacyl-[acyl-carrier protein] reductase: Ldb0596, fabG.
Step 23: (3R)-3-Hydroxytetradecanoyl-[acyl-carrier protein] => trans-Tetradec-2-enoyl-[acp]. (3R)-3-Hydroxytetradecanoyl-[acyl-carrier protein] <=> trans-Tetradec-2-enoyl-[acp] + H2O (R04568, EC 4.2.1.59). Catalysed by 3-hydroxyacyl-[acyl-carrier-protein] dehydratase: fabZ1, fabZ2.
Step 24: trans-Tetradec-2-enoyl-[acp] => Tetradecanoyl-[acp]. Tetradecanoyl-[acp] + NAD+ <=> trans-Tetradec-2-enoyl-[acp] + NADH + H+ (R04966, EC 1.3.1.9). Catalysed by enoyl-[acyl-carrier protein] reductase I: fabI. Alternatively: Tetradecanoyl-[acp] + NADP+ <=> trans-Tetradec-2-enoyl-[acp] + NADPH + H+ (R04967, EC 1.3.1.10). Catalysed by enoyl-[acyl-carrier protein] reductase I: fabI.
Step 25: Tetradecanoyl-[acp] + Malonyl-[acyl-carrier protein] => 3-Oxohexadecanoyl-[acp]. Tetradecanoyl-[acp] + Malonyl-[acyl-carrier protein] <=> 3-Oxohexadecanoyl-[acp] + CO2 + Acyl-carrier protein (R04968, EC 2.3.1.179). Catalysed by 3-oxoacyl-[acyl-carrier-protein] synthase II: fabF.
Step 26: 3-Oxohexadecanoyl-[acp] => (3R)-3-Hydroxypalmitoyl-[acyl-carrier protein]. (3R)-3-Hydroxypalmitoyl-[acyl-carrier protein] + NADP+ <=> 3-Oxohexadecanoyl-[acp] + NADPH + H+ (R04543, EC 1.1.1.100). Catalysed by 3-oxoacyl-[acyl-carrier protein] reductase: Ldb0596, fabG.
Step 27: (3R)-3-Hydroxypalmitoyl-[acyl-carrier protein] => trans-Hexadec-2-enoyl-[acp]. (3R)-3-Hydroxypalmitoyl-[acyl-carrier protein] <=> trans-Hexadec-2-enoyl-[acp] + H2O (R04544, EC 4.2.1.59). Catalysed by 3-hydroxyacyl-[acyl-carrier-protein] dehydratase: fabZ1, fabZ2.
Step 28: trans-Hexadec-2-enoyl-[acp] => Hexadecanoyl-[acp]. Hexadecanoyl-[acp] + NAD+ <=> trans-Hexadec-2-enoyl-[acp] + NADH + H+ (R04969, EC 1.3.1.9). Catalysed by enoyl-[acyl-carrier protein] reductase I: fabI. Alternatively: Hexadecanoyl-[acp] + NADP+ <=> trans-Hexadec-2-enoyl-[acp] + NADPH + H+ (R04970, EC 1.3.1.10). Catalysed by enoyl-[acyl-carrier protein] reductase I: fabI.

Reaction sequence 2 (genes listed for only part of it):
Step 1: Acetyl-CoA => Malonyl-CoA. ATP + Acetyl-CoA + HCO3- <=> ADP + Orthophosphate + Malonyl-CoA (R00742, EC 6.4.1.2). Catalysed by acetyl-CoA carboxylase, biotin carboxylase subunit: accC (Ldb0907); acetyl-CoA carboxylase carboxyl transferase subunit alpha: accA (Ldb0909); acetyl-CoA carboxylase carboxyl transferase subunit beta: accD (Ldb0908); acetyl-CoA carboxylase biotin carboxyl carrier protein: accB (Ldb0905).
Step 2: Malonyl-CoA => Malonyl-[acyl-carrier protein]. Malonyl-CoA + Acyl-carrier protein <=> CoA + Malonyl-[acyl-carrier protein] (R01626, EC 2.3.1.39). Catalysed by [acyl-carrier-protein] S-malonyltransferase: fabD (Ldb0902).
Step 3: From the substrate of step 1: Acetyl-CoA => Acetyl-[acyl-carrier protein]. Reaction R01624. No gene is listed for this step.
Step 4: Acetyl-[acyl-carrier protein] + Malonyl-[acyl-carrier protein] => Acetoacetyl-[acp]. Reaction R04355 (fabF), as in step 1 of reaction sequence 1.
- Alternative to steps 3-4: Acetyl-CoA + Malonyl-[acyl-carrier protein] => Acetoacetyl-[acp]. Acetyl-CoA + Malonyl-[acyl-carrier protein] <=> Acetoacetyl-[acp] + CoA + CO2 (R10707, EC 2.3.1.180). Catalysed by 3-oxoacyl-[acyl-carrier-protein] synthase III: fabH (Ldb0900).

Further reactions:
- 3-Oxohexanoyl-CoA <=> Butanoyl-CoA + Acetyl-CoA. Acetyl-CoA + Butanoyl-CoA <=> CoA + 3-Oxohexanoyl-CoA (R01177, EC 2.3.1.9). Catalysed by acetyl-CoA C-acetyltransferase: Ldb0879.
- Acetoacetyl-CoA <=> Acetyl-CoA. 2 Acetyl-CoA <=> CoA + Acetoacetyl-CoA (R00238, EC 2.3.1.9). Catalysed by acetyl-CoA C-acetyltransferase: Ldb0879.
- Hexadecanoyl-[acp] => 3-Oxostearoyl-[acp]. Hexadecanoyl-[acp] + Malonyl-[acyl-carrier protein] <=> 3-Oxostearoyl-[acp] + Acyl-carrier protein + CO2 (R07762, EC 2.3.1.179). Catalysed by 3-oxoacyl-[acyl-carrier-protein] synthase II: fabF.
- 3-Oxostearoyl-[acp] => (3R)-3-Hydroxyoctadecanoyl-[acyl-carrier protein]. 3-Oxostearoyl-[acp] + NADPH + H+ <=> (3R)-3-Hydroxyoctadecanoyl-[acyl-carrier protein] + NADP+ (R07763, EC 1.1.1.100). Catalysed by 3-oxoacyl-[acyl-carrier protein] reductase: Ldb0596, fabG.
- (3R)-3-Hydroxyoctadecanoyl-[acyl-carrier protein] => (2E)-Octadecenoyl-[acp]. (3R)-3-Hydroxyoctadecanoyl-[acyl-carrier protein] <=> (2E)-Octadecenoyl-[acp] + H2O (R07764, EC 2.3.1.-, 4.2.1.-). Catalysed by 3-hydroxyacyl-[acyl-carrier-protein] dehydratase: fabZ1, fabZ2.
- (2E)-Octadecenoyl-[acp] => Octadecanoyl-[acyl-carrier protein]. (2E)-Octadecenoyl-[acp] + NADH + H+ <=> Octadecanoyl-[acyl-carrier protein] + NAD+ (R07765, EC 1.3.1.9). Catalysed by enoyl-[acyl-carrier protein] reductase I: fabI.

The pathway described above: Fatty acid metabolism - Lactobacillus delbrueckii subsp. bulgaricus ATCC 11842
KEGG pathway ldb01212
Class: Pathway map

Modules complete in this genome:
- Fatty acid biosynthesis, initiation (M00082)
- Fatty acid biosynthesis, elongation (M00083)
